One subsystem of Gluconobacter_oxydans_621H_SEED_model (yw595/SEED), a genome-scale metabolic model of Gluconobacter oxydans 621H: 4 reactions and 4 genes.

- 2-Oxoglutarate + L-Aspartate ⇌ L-Glutamate + Oxaloacetate in the cytosol. L-Aspartate:2-oxoglutarate aminotransferase (EC 2.6.1.1), encoded by peg.1461.
- ATP + NH3 + L-Glutamate → ADP + Phosphate + L-Glutamine + H+ in the cytosol. L-Glutamate:ammonia ligase (ADP-forming) (EC 6.3.1.2), encoded by peg.1071.
- H2O + L-Glutamine → NH3 + L-Glutamate in the cytosol. L-Glutamine amidohydrolase (EC 3.5.1.38), encoded by peg.2003.
- L-Glutamate ⇌ D-Glutamate in the cytosol. L-Glutamate racemase (EC 5.1.1.3), encoded by peg.1934.

Genes: peg.2003, peg.1071, peg.1934, peg.1461

Subsystem: Glutamine, Glutamate, Aspartate and Asparagine Biosynthesis